Vitamin B12 metabolism in Enterococcus faecalis 7430275 3
Subsystem of AGORA2 Enterococcus faecalis 7430275 3, a genome-scale metabolic model of Enterococcus faecalis 7430275 3, version 2.01. It holds 11 reactions and 1 gene.

1. Cobinamide adenyltransferase (CBIAT), EC 2.5.1.17
   ATP + Cobinamide + H+ <=> Adenosyl cobinamide + triphosphate(5-)  (cytosol)

2. Adenosyl cobinamide kinase (ADOCBIK), EC 2.7.1.156
   Adenosyl cobinamide + ATP => Adenosyl cobinamide phosphate + ADP + H+  (cytosol)

3. Adenosyl cobinamide phosphate guanyltransferase (ACBIPGT), EC 2.7.1.156
   Adenosyl cobinamide phosphate + GTP + H+ => Adenosine-GDP-cobinamide + Diphosphate  (cytosol)

4. Adenosylcobalamin 5-phosphate synthase (ADOCBLS), EC 3.1.3.73
   Adenosine-GDP-cobinamide + N1-(alpha-D-ribosyl)-5,6-dimethylbenzimidazole => Adenosylcobalamin + GMP + H+  (cytosol)

5. Oxygen Independent coproporphyrinogen-III oxidase (CPPPGO2), EC 1.3.99.22
   2 S-Adenosyl-L-methionine + Coproporphyrinogen III => 2 CO2 + 2 5-Deoxyadenosine + 2 L-methionine + Protoporphyrinogen IX  (cytosol)

6. protoporphyrinogen oxidase (anaerobic) (PPPGO3), EC 1.3.3.4
   3 Fumarate + Protoporphyrinogen IX => Protoporphyrin + 3 Succinate  (cytosol)

7. cob(I)yrinic acid a,c-diamide adenosyltransferase (CYRDAAT), EC 2.5.1.17
   ATP + Cob(I)yrinate a,c diamide + H+ => Adenosyl cobyrinate diamide + triphosphate(5-)  (cytosol)
   Genes: 1151205.3.946_31.peg

8. alpha-ribazole 5-phosphate phosphatase (RZ5PP), EC 3.1.3.-
   N1-(5-Phospho-alpha-D-ribosyl)-5,6-dimethylbenzimidazole + H2O => phosphate + N1-(alpha-D-ribosyl)-5,6-dimethylbenzimidazole  (cytosol)

9. uroporphyrinogen methyltransferase (UPP3MT), EC 2.1.1.107
   2 S-Adenosyl-L-methionine + Uroporphyrinogen III => 2 S-Adenosyl-L-homocysteine + dihydrosirohydrochlorin + H+  (cytosol)

10. sirohydrochlorin dehydrogenase (NAD) (SHCHD2), EC 1.3.1.76, 2.1.1.107
   dihydrosirohydrochlorin + NAD+ => H+ + NADH + sirohydrochlorin  (cytosol)

11. sirohydrochlorin ferrochelatase (SHCHF), EC 2.1.1.107, 1.3.1.76, 4.99.1.4
   Fe2+ + sirohydrochlorin => 3 H+ + Siroheme  (cytosol)